# Integrated stress response (ISR) signaling pathway - Pseudarthrobacter sp. So.54
KEGG pathway psso04156
Organism: Pseudarthrobacter sp. So.54 (Prokaryotes > Bacteria > Actinomycetota > Pseudarthrobacter)
Genes are placed on KEGG's reference pathway by orthology. The organism may not use every step.
Only part of this genome's gene assignments is listed here.
Class: Cellular Processes > Cell growth and death

[Genes]
- groL (ACOM2C_07910): chaperonin GroEL [K04077; EC 5.6.1.7]
